Pathway: Sulfur cycle - Nibribacter ruber
KEGG pathway nib01320
Organism: Nibribacter ruber (Prokaryotes > Bacteria > Bacteroidota > Nibribacter)
Derived from the reference map by orthology, which does not show that the pathway is active here.
Class: Pathway map

## Reactions
  Sulfite => Hydrogen sulfide. Hydrogen sulfide + 3 NADP+ + 3 H2O <=> Sulfite + 3 NADPH + 3 H+ (R00858, EC 1.8.1.2). Catalysed by sulfite reductase (NADPH) flavoprotein alpha-component: GU926_18205.
  Thiosulfate => Sulfate. Thiosulfate + 5 H2O + 8 Ferricytochrome c <=> 2 Sulfate + 8 Ferrocytochrome c + 10 H+ (R10151). Catalysed by S-sulfosulfanyl-L-cysteine sulfohydrolase: GU926_05620.
  Hydrogen sulfide => L-Cysteine. O-Acetyl-L-serine + Hydrogen sulfide <=> L-Cysteine + Acetate (R00897, EC 2.5.1.47). Catalysed by cysteine synthase: cysK (GU926_08455).

## Modules complete in this genome
  Cysteine biosynthesis, serine => cysteine (M00021)
